Pathway: Microbial metabolism in diverse environments - Ectothiorhodospira sp. BSL-9 (part 2 of 2)
KEGG pathway ebs01120
Organism: Ectothiorhodospira sp. BSL-9 (Prokaryotes > Bacteria > other Gammaproteobacteria > Ectothiorhodospira)
Derived from the reference map by orthology, which does not show that the pathway is active here.
Only part of this genome's gene assignments is listed here.

[Further reactions]
- 10-Formyltetrahydrofolate <=> 5,10-Methenyltetrahydrofolate. 5,10-Methenyltetrahydrofolate + H2O <=> 10-Formyltetrahydrofolate + H+ (R01655, EC 3.5.4.9). Catalysed by methylenetetrahydrofolate dehydrogenase (NADP+) / methenyltetrahydrofolate cyclohydrolase: ECTOBSL9_1947.
- 5,10-Methenyltetrahydrofolate <=> 5,10-Methylenetetrahydrofolate. 5,10-Methylenetetrahydrofolate + NADP+ <=> 5,10-Methenyltetrahydrofolate + NADPH (R01220, EC 1.5.1.5). Catalysed by methylenetetrahydrofolate dehydrogenase (NADP+) / methenyltetrahydrofolate cyclohydrolase: ECTOBSL9_1947.
- 5,10-Methylenetetrahydrofolate <=> 5-Methyltetrahydrofolate. 5-Methyltetrahydrofolate + NAD+ <=> 5,10-Methylenetetrahydrofolate + NADH + H+ (R07168, EC 1.5.1.54). Catalysed by methylenetetrahydrofolate reductase (NADH): ECTOBSL9_0784.
- (2R)-3-Sulfolactate <=> 3-Sulfopyruvate. (2R)-3-Sulfolactate + NAD+ <=> 3-Sulfopyruvate + NADH + H+ (R07136, EC 1.1.1.37). Catalysed by malate dehydrogenase: ECTOBSL9_0512.
- L-Aspartate <=> 4-Phospho-L-aspartate. ATP + L-Aspartate <=> ADP + 4-Phospho-L-aspartate (R00480, EC 2.7.2.4). Catalysed by aspartate kinase: ECTOBSL9_2498.
- 4-Phospho-L-aspartate <=> L-Aspartate 4-semialdehyde. L-Aspartate 4-semialdehyde + Orthophosphate + NADP+ <=> 4-Phospho-L-aspartate + NADPH + H+ (R02291, EC 1.2.1.11). Catalysed by aspartate-semialdehyde dehydrogenase: ECTOBSL9_2069.
- D-Fructose 6-phosphate <=> D-Fructose 1,6-bisphosphate. ATP + D-Fructose 6-phosphate <=> ADP + D-Fructose 1,6-bisphosphate (R00756, EC 2.7.1.11). Catalysed by 6-phosphofructokinase 2: ECTOBSL9_2316.
- Oxaloacetate <=> Phosphoenolpyruvate. ATP + Oxaloacetate <=> ADP + Phosphoenolpyruvate + CO2 (R00341, EC 4.1.1.49). Catalysed by phosphoenolpyruvate carboxykinase (ATP): ECTOBSL9_3213.
- (S)-Malate <=> Pyruvate + CO2. (S)-Malate + NADP+ <=> Pyruvate + CO2 + NADPH + H+ (R00216, EC 1.1.1.40). Catalysed by malate dehydrogenase (oxaloacetate-decarboxylating)(NADP+): ECTOBSL9_2679.
- Nitrite <=> Ammonia. Ammonia + 2 H2O + 6 Ferricytochrome c <=> Nitrite + 6 Ferrocytochrome c + 6 H+ (R05712, EC 1.7.2.2). Catalysed by cytochrome c nitrite reductase small subunit: ECTOBSL9_0682.
- Thiosulfate <=> Sulfate. Thiosulfate + 5 H2O + 8 Ferricytochrome c <=> 2 Sulfate + 8 Ferrocytochrome c + 10 H+ (R10151). Catalysed by L-cysteine S-thiosulfotransferase: ECTOBSL9_1684; S-sulfosulfanyl-L-cysteine sulfohydrolase: ECTOBSL9_0294; sulfur-oxidizing protein SoxY: soxY (ECTOBSL9_0292); sulfur-oxidizing protein SoxZ: soxZ (ECTOBSL9_0293).
- Hydrogen sulfide <=> Sulfur. Hydrogen sulfide + 2 Ferricytochrome c <=> Sulfur + 2 Ferrocytochrome c + 2 H+ (R09499, EC 1.8.2.3). Catalysed by sulfide dehydrogenase [flavocytochrome c] flavoprotein chain: ECTOBSL9_0834; cytochrome subunit of sulfide dehydrogenase: ECTOBSL9_0833.
- Acetylene <=> Ethylene. Acetylene + Reduced ferredoxin + 2 H+ + ATP + H2O <=> Ethylene + Oxidized ferredoxin + ADP + Orthophosphate (R05496, EC 1.18.6.1). Catalysed by nitrogenase molybdenum-iron protein alpha chain: ECTOBSL9_3097; nitrogenase iron protein NifH: nifH (ECTOBSL9_3098); nitrogenase molybdenum-iron protein beta chain: ECTOBSL9_3096.
- Glycolate <=> Glyoxylate. Glycolate + Oxygen <=> Glyoxylate + Hydrogen peroxide (R00475, EC 1.1.3.15). Catalysed by glycolate dehydrogenase FAD-linked subunit: ECTOBSL9_2090; glycolate dehydrogenase FAD-binding subunit: glcE (ECTOBSL9_0062); glycolate dehydrogenase iron-sulfur subunit: glcF (ECTOBSL9_0063).
- Glycolate <=> Glyoxylate. Glycolate + Acceptor <=> Glyoxylate + Reduced acceptor (R00476, EC 1.1.99.14). Catalysed by glycolate dehydrogenase FAD-linked subunit: ECTOBSL9_2090; glycolate dehydrogenase FAD-binding subunit: glcE; glycolate dehydrogenase iron-sulfur subunit: glcF.
- Glycolate <=> Glyoxylate. Glycolate + NAD+ <=> Glyoxylate + NADH + H+ (R00717, EC 1.1.1.29). Catalysed by glycerate dehydrogenase: ECTOBSL9_2169.
- (S)-Malate <=> Glyoxylate. (S)-Malate + CoA <=> Acetyl-CoA + H2O + Glyoxylate (R00472, EC 2.3.3.9). Catalysed by malate synthase: ECTOBSL9_2083.
- Pyruvate <=> Phosphoenolpyruvate. ATP + Pyruvate <=> ADP + Phosphoenolpyruvate (R00200, EC 2.7.1.40). Catalysed by pyruvate kinase: ECTOBSL9_0634, ECTOBSL9_0670.
- Pyruvate <=> Acetyl-CoA. Pyruvate + CoA + NAD+ <=> Acetyl-CoA + CO2 + NADH + H+ (R00209, EC 1.2.1.104). Catalysed by pyruvate dehydrogenase E1 component: aceE (ECTOBSL9_2153); dihydrolipoyl dehydrogenase: ECTOBSL9_0782, ECTOBSL9_1121, ECTOBSL9_1801, ECTOBSL9_2155; pyruvate dehydrogenase E2 component (dihydrolipoyllysine-residue acetyltransferase): ECTOBSL9_2154.
- Succinate semialdehyde <=> Succinate. Succinate semialdehyde + NAD+ + H2O <=> Succinate + NADH + H+ (R00713, EC 1.2.1.16). Catalysed by succinate-semialdehyde dehydrogenase / glutarate-semialdehyde dehydrogenase: ECTOBSL9_0358.
- Succinate semialdehyde <=> Succinate. Succinate semialdehyde + NADP+ + H2O <=> Succinate + NADPH + H+ (R00714, EC 1.2.1.16, 1.2.1.79). Catalysed by succinate-semialdehyde dehydrogenase / glutarate-semialdehyde dehydrogenase: ECTOBSL9_0358.
- Oxaloacetate <=> Phosphoenolpyruvate. GTP + Oxaloacetate <=> GDP + Phosphoenolpyruvate + CO2 (R00431, EC 4.1.1.32). Catalysed by phosphoenolpyruvate carboxykinase (GTP): ECTOBSL9_2939.
- Oxaloacetate <=> Phosphoenolpyruvate. ITP + Oxaloacetate <=> IDP + Phosphoenolpyruvate + CO2 (R00726, EC 4.1.1.32). Catalysed by phosphoenolpyruvate carboxykinase (GTP): ECTOBSL9_2939.
- L-Glutamate <=> L-Glutamine. 2 L-Glutamate + 2 Oxidized ferredoxin <=> L-Glutamine + 2-Oxoglutarate + 2 Reduced ferredoxin + 2 H+ (R00021, EC 1.4.7.1). Catalysed by glutamate synthase (ferredoxin): ECTOBSL9_0696, ECTOBSL9_2331.
- L-Glutamate <=> L-Glutamine. 2 L-Glutamate + NADP+ <=> L-Glutamine + 2-Oxoglutarate + NADPH + H+ (R00114, EC 1.4.1.13). Catalysed by glutamate synthase (NADPH) small chain: gltD.
- L-Glutamate <=> 2-Oxoglutarate. L-Glutamate + NAD+ + H2O <=> 2-Oxoglutarate + Ammonia + NADH + H+ (R00243, EC 1.4.1.3). Catalysed by glutamate dehydrogenase (NAD(P)+): ECTOBSL9_2657.
- 2-Oxoglutarate <=> Succinyl-CoA. 2-Oxoglutarate + CoA + NAD+ <=> Succinyl-CoA + CO2 + NADH + H+ (R08549, EC 1.2.1.105). Catalysed by 2-oxoglutarate dehydrogenase E1 component: sucA (ECTOBSL9_1123); dihydrolipoyl dehydrogenase: ECTOBSL9_0782, ECTOBSL9_1121, ECTOBSL9_1801, ECTOBSL9_2155; 2-oxoglutarate dehydrogenase E2 component (dihydrolipoamide succinyltransferase): ECTOBSL9_1122.
- L-Glutamate <=> L-Glutamyl-tRNA(Glu). tRNA(Glu) + L-Glutamate + ATP <=> L-Glutamyl-tRNA(Glu) + Diphosphate + AMP (R05578, EC 6.1.1.17). Catalysed by glutamyl-tRNA synthetase: ECTOBSL9_0030.
- L-Glutamyl-tRNA(Glu) <=> (S)-4-Amino-5-oxopentanoate. L-Glutamyl-tRNA(Glu) + NADPH + H+ <=> (S)-4-Amino-5-oxopentanoate + tRNA(Glu) + NADP+ (R04109, EC 1.2.1.70). Catalysed by glutamyl-tRNA reductase: ECTOBSL9_1711.
- (S)-4-Amino-5-oxopentanoate <=> 5-Aminolevulinate. 5-Aminolevulinate <=> (S)-4-Amino-5-oxopentanoate (R02272, EC 5.4.3.8). Catalysed by glutamate-1-semialdehyde 2,1-aminomutase: ECTOBSL9_1754.
- 5-Aminolevulinate <=> Porphobilinogen. 2 5-Aminolevulinate <=> Porphobilinogen + 2 H2O (R00036, EC 4.2.1.24). Catalysed by porphobilinogen synthase: ECTOBSL9_1018.
- Porphobilinogen <=> Hydroxymethylbilane. 4 Porphobilinogen + H2O <=> Hydroxymethylbilane + 4 Ammonia (R00084, EC 2.5.1.61). Catalysed by hydroxymethylbilane synthase: ECTOBSL9_1027.
- Hydroxymethylbilane <=> Uroporphyrinogen III. Hydroxymethylbilane <=> Uroporphyrinogen III + H2O (R03165, EC 4.2.1.75). Catalysed by uroporphyrinogen-III synthase: ECTOBSL9_1028.
- Isocitrate <=> Glyoxylate. Isocitrate <=> Succinate + Glyoxylate (R00479, EC 4.1.3.1). Catalysed by isocitrate/methylisocitrate lyase: ECTOBSL9_2856.
- 3-Phospho-D-glycerate <=> 3-Phosphonooxypyruvate. 3-Phospho-D-glycerate + NAD+ <=> 3-Phosphonooxypyruvate + NADH + H+ (R01513, EC 1.1.1.95). Catalysed by D-3-phosphoglycerate dehydrogenase / 2-oxoglutarate reductase: ECTOBSL9_2961.
- D-Ribose 5-phosphate <=> 5-Phospho-alpha-D-ribose 1-diphosphate. ATP + D-Ribose 5-phosphate <=> AMP + 5-Phospho-alpha-D-ribose 1-diphosphate (R01049, EC 2.7.6.1). Catalysed by ribose-phosphate pyrophosphokinase: ECTOBSL9_1716.
- D-Lysine <=> 6-Amino-2-oxohexanoate. D-Lysine + 2-Oxo acid <=> 6-Amino-2-oxohexanoate + D-Amino acid (R02851, EC 2.6.1.21). Catalysed by D-alanine transaminase: ECTOBSL9_1705.
- L-Serine <=> O-Acetyl-L-serine. L-Serine + Acetyl-CoA <=> O-Acetyl-L-serine + CoA (R00586, EC 2.3.1.30). Catalysed by serine O-acetyltransferase: ECTOBSL9_3196.
- L-Serine <=> 5,10-Methylenetetrahydromethanopterin. L-Serine + 5,6,7,8-Tetrahydromethanopterin <=> 5,10-Methylenetetrahydromethanopterin + Glycine + H2O (R09099, EC 2.1.2.1). Catalysed by glycine hydroxymethyltransferase: glyA.
- 2-Phospho-D-glycerate <=> 3-Phospho-D-glycerate (R01518, EC 5.4.2.12). Catalysed by 2,3-bisphosphoglycerate-independent phosphoglycerate mutase: ECTOBSL9_0813.
- alpha-D-Glucose 6-phosphate <=> beta-D-Fructose 6-phosphate (R02740, EC 5.3.1.9). Catalysed by glucose-6-phosphate isomerase: pgi.
- 4-Hydroxybenzoate <=> Phenol. 4-Hydroxybenzoate <=> Phenol + CO2 (R01238, EC 4.1.1.61). Catalysed by flavin prenyltransferase: ECTOBSL9_1750.
- Methylamine <=> N-Methyl-L-glutamate. Methylamine + L-Glutamate <=> Ammonia + N-Methyl-L-glutamate (R01586, EC 2.1.1.21). Catalysed by methylamine---glutamate N-methyltransferase subunit C: ECTOBSL9_2013.
- 4-Cresol <=> 4-Hydroxybenzaldehyde. 4-Cresol + 4 Oxidized azurin + H2O <=> 4-Hydroxybenzaldehyde + 4 Reduced azurin + 4 H+ (R02675, EC 1.17.9.1). Catalysed by 4-cresol dehydrogenase (hydroxylating) flavoprotein subunit: ECTOBSL9_1450.
- Coenzyme F420 <=> Reduced coenzyme F420. Coenzyme F420 + Hydrogen <=> Reduced coenzyme F420 (R03025, EC 1.12.98.1). Catalysed by coenzyme F420 hydrogenase subunit beta: ECTOBSL9_0693.
- L-Aspartate 4-semialdehyde <=> (2S,4S)-4-Hydroxy-2,3,4,5-tetrahydrodipicolinate. L-Aspartate 4-semialdehyde + Pyruvate <=> (2S,4S)-4-Hydroxy-2,3,4,5-tetrahydrodipicolinate + H2O (R10147, EC 4.3.3.7). Catalysed by 4-hydroxy-tetrahydrodipicolinate synthase: ECTOBSL9_1666.
- Ammonia <=> L-Glutamine. ATP + L-Glutamate + Ammonia <=> ADP + Orthophosphate + L-Glutamine (R00253, EC 6.3.1.2). Catalysed by glutamine synthetase: glnA (ECTOBSL9_0849).
- 3'-Phosphoadenylyl sulfate <=> Adenylyl sulfate. 3'-Phosphoadenylyl sulfate + H2O <=> Adenylyl sulfate + Orthophosphate (R00508, EC 3.1.3.7). Catalysed by 3'(2'), 5'-bisphosphate nucleotidase: ECTOBSL9_1200, ECTOBSL9_2217.
- Sulfite <=> Sulfate. Sulfite + Quinone + H2O <=> Sulfate + Hydroquinone (R11487, EC 1.8.5.6). Catalysed by sulfite dehydrogenase (quinone) subunit SoeA: ECTOBSL9_1831.
- O-Succinyl-L-homoserine + Hydrogen sulfide <=> L-Homocysteine + Succinate (R01288, EC 2.5.1.-). Catalysed by O-succinylhomoserine sulfhydrylase: ECTOBSL9_1936.
- Hydrogen sulfide <=> Polysulfide. n Hydrogen sulfide + n Quinone <=> Polysulfide + n Hydroquinone (R10152, EC 1.8.5.4). Catalysed by sulfide:quinone oxidoreductase: ECTOBSL9_2179.
- S-Sulfanylglutathione <=> Sulfite. S-Sulfanylglutathione + Oxygen + H2O <=> Glutathione + Sulfite (R08678, EC 1.13.11.18). Catalysed by sulfur dioxygenase: ECTOBSL9_3120.
- Nitrogen <=> Ammonia. 16 ATP + Nitrogen + 8 Reduced ferredoxin + 8 H+ + 16 H2O <=> 16 Orthophosphate + 16 ADP + 8 Oxidized ferredoxin + 2 Ammonia + Hydrogen (R05185, EC 1.18.6.1). Catalysed by nitrogenase molybdenum-iron protein alpha chain: ECTOBSL9_3097; nitrogenase iron protein NifH: nifH; nitrogenase molybdenum-iron protein beta chain: ECTOBSL9_3096.
- Thiosulfate <=> Sulfite. Thiosulfate + Cyanide ion <=> Sulfite + Thiocyanate (R01931, EC 2.8.1.1). Catalysed by thiosulfate/3-mercaptopyruvate sulfurtransferase: ECTOBSL9_2405.
- Thiosulfate <=> Hydrogen sulfide. Thiosulfate + Menaquinol <=> Sulfite + Hydrogen sulfide + Menaquinone (R10149, EC 1.8.5.5). Catalysed by thiosulfate reductase / polysulfide reductase chain A: arxA (ECTOBSL9_2837).
- D-Glucose 1-phosphate <=> UDP-glucose. UTP + D-Glucose 1-phosphate <=> Diphosphate + UDP-glucose (R00289, EC 2.7.7.9). Catalysed by UTP--glucose-1-phosphate uridylyltransferase: ECTOBSL9_2949.
- UDP-glucose <=> UDP-glucuronate. UDP-glucose + H2O + 2 NAD+ <=> UDP-glucuronate + 2 NADH + 2 H+ (R00286, EC 1.1.1.22). Catalysed by UDPglucose 6-dehydrogenase: ECTOBSL9_1593.
- D-Fructose <=> D-Fructose 1-phosphate. ATP + D-Fructose <=> ADP + D-Fructose 1-phosphate (R00866, EC 2.7.1.3). Catalysed by ketohexokinase: ECTOBSL9_1159.
- D-Fructose 1-phosphate <=> Glycerone phosphate. D-Fructose 1-phosphate <=> Glycerone phosphate + D-Glyceraldehyde (R02568, EC 4.1.2.13). Catalysed by fructose-bisphosphate aldolase, class II: ECTOBSL9_0669.
- beta-D-Glucose <=> beta-D-Glucose 6-phosphate. ATP + beta-D-Glucose <=> ADP + beta-D-Glucose 6-phosphate (R01600, EC 2.7.1.2). Catalysed by glucokinase: ECTOBSL9_1691.
- alpha-D-Glucose <=> alpha-D-Glucose 6-phosphate. ATP + alpha-D-Glucose <=> ADP + alpha-D-Glucose 6-phosphate (R01786, EC 2.7.1.2). Catalysed by glucokinase: ECTOBSL9_1691.
- D-Glucose 1-phosphate <=> alpha-D-Glucose 6-phosphate (R00959, EC 5.4.2.2). Catalysed by phosphoglucomutase: ECTOBSL9_3170; phosphomannomutase / phosphoglucomutase: ECTOBSL9_1149.
- Benzoyl phosphate <=> Benzoate. Benzoyl phosphate + H2O <=> Benzoate + Orthophosphate (R01421, EC 3.6.1.7). Catalysed by acylphosphatase: ECTOBSL9_1813.
- Pyridoxamine <=> Pyridoxal. Pyridoxamine + H2O + Oxygen <=> Pyridoxal + Ammonia + Hydrogen peroxide (R01710, EC 1.4.3.5). Catalysed by pyridoxamine 5'-phosphate oxidase: ECTOBSL9_2467.
- Pyridoxine <=> Pyridoxal. Pyridoxine + Oxygen <=> Pyridoxal + Hydrogen peroxide (R01711, EC 1.4.3.5). Catalysed by pyridoxamine 5'-phosphate oxidase: ECTOBSL9_2467.
- O-Phospho-L-homoserine <=> L-Threonine. O-Phospho-L-homoserine + H2O <=> L-Threonine + Orthophosphate (R01466, EC 4.2.3.1). Catalysed by threonine synthase: ECTOBSL9_2647.
- L-Homoserine <=> L-Aspartate 4-semialdehyde. L-Homoserine + NAD+ <=> L-Aspartate 4-semialdehyde + NADH + H+ (R01773, EC 1.1.1.3). Catalysed by homoserine dehydrogenase: ECTOBSL9_2646.
- L-Homoserine <=> L-Aspartate 4-semialdehyde. L-Homoserine + NADP+ <=> L-Aspartate 4-semialdehyde + NADPH + H+ (R01775, EC 1.1.1.3). Catalysed by homoserine dehydrogenase: ECTOBSL9_2646.
- L-Homoserine <=> O-Succinyl-L-homoserine. Succinyl-CoA + L-Homoserine <=> CoA + O-Succinyl-L-homoserine (R01777, EC 2.3.1.46). Catalysed by homoserine O-succinyltransferase/O-acetyltransferase: ECTOBSL9_1263.
- (S)-Lactate <=> Pyruvate. (S)-Lactate + NAD+ <=> Pyruvate + NADH + H+ (R00703, EC 1.1.1.27). Catalysed by L-lactate dehydrogenase: ECTOBSL9_2871.
- LL-2,6-Diaminoheptanedioate <=> meso-2,6-Diaminoheptanedioate (R02735, EC 5.1.1.7). Catalysed by diaminopimelate epimerase: dapF (ECTOBSL9_1112).
- meso-2,6-Diaminoheptanedioate <=> L-Lysine. meso-2,6-Diaminoheptanedioate <=> L-Lysine + CO2 (R00451, EC 4.1.1.20). Catalysed by diaminopimelate decarboxylase: ECTOBSL9_1094, ECTOBSL9_1588.
- 3-Hydroxy-3-(4-methylpent-3-en-1-yl)glutaryl-CoA <=> 7-Methyl-3-oxo-6-octenoyl-CoA. 3-Hydroxy-3-(4-methylpent-3-en-1-yl)glutaryl-CoA <=> 7-Methyl-3-oxo-6-octenoyl-CoA + Acetate (R08090, EC 4.1.3.4). Catalysed by hydroxymethylglutaryl-CoA lyase: ECTOBSL9_3144.
- O-Phospho-L-serine <=> 3-Phosphonooxypyruvate. O-Phospho-L-serine + 2-Oxoglutarate <=> 3-Phosphonooxypyruvate + L-Glutamate (R04173, EC 2.6.1.52). Catalysed by phosphoserine aminotransferase: ECTOBSL9_2962.
- 2,3,4,5-Tetrahydrodipicolinate <=> (2S,4S)-4-Hydroxy-2,3,4,5-tetrahydrodipicolinate. 2,3,4,5-Tetrahydrodipicolinate + NAD+ + H2O <=> (2S,4S)-4-Hydroxy-2,3,4,5-tetrahydrodipicolinate + NADH + H+ (R04198, EC 1.17.1.8). Catalysed by 4-hydroxy-tetrahydrodipicolinate reductase: ECTOBSL9_0166.
- 2,3,4,5-Tetrahydrodipicolinate <=> (2S,4S)-4-Hydroxy-2,3,4,5-tetrahydrodipicolinate. 2,3,4,5-Tetrahydrodipicolinate + NADP+ + H2O <=> (2S,4S)-4-Hydroxy-2,3,4,5-tetrahydrodipicolinate + NADPH + H+ (R04199, EC 1.17.1.8). Catalysed by 4-hydroxy-tetrahydrodipicolinate reductase: ECTOBSL9_0166.
- 2,3,4,5-Tetrahydrodipicolinate <=> N-Succinyl-2-L-amino-6-oxoheptanedioate. Succinyl-CoA + 2,3,4,5-Tetrahydrodipicolinate + H2O <=> CoA + N-Succinyl-2-L-amino-6-oxoheptanedioate (R04365, EC 2.3.1.117). Catalysed by 2,3,4,5-tetrahydropyridine-2,6-dicarboxylate N-succinyltransferase: dapD (ECTOBSL9_2429).
- N-Succinyl-LL-2,6-diaminoheptanedioate <=> N-Succinyl-2-L-amino-6-oxoheptanedioate. N-Succinyl-LL-2,6-diaminoheptanedioate + 2-Oxoglutarate <=> N-Succinyl-2-L-amino-6-oxoheptanedioate + L-Glutamate (R04475, EC 2.6.1.17). Catalysed by acetylornithine/N-succinyldiaminopimelate aminotransferase: ECTOBSL9_2143; N-succinyldiaminopimelate aminotransferase: ECTOBSL9_2430.
- 2,4-Dimethylphenol <=> 4-Hydroxy-3-methylbenzaldehyde. 2,4-Dimethylphenol + 4 Oxidized azurin + H2O <=> 4-Hydroxy-3-methylbenzaldehyde + 4 Reduced azurin + 4 H+ (R11194, EC 1.17.9.1). Catalysed by 4-cresol dehydrogenase (hydroxylating) flavoprotein subunit: ECTOBSL9_1450.

[Modules complete in this genome]
- Pentose phosphate pathway (Pentose phosphate cycle) (M00004)
- Pentose phosphate pathway, oxidative phase, glucose-6P => ribulose-5P (M00006)
- Pentose phosphate pathway, non-oxidative phase, fructose-6P => ribose-5P (M00007)
- Assimilatory sulfate reduction, sulfate => H2S (M00176)
- Phosphate acetyltransferase-acetate kinase pathway, acetyl-CoA => acetate (M00579)
- CAM (Crassulacean acid metabolism), dark (M00168)
- Reductive pentose phosphate cycle (Calvin cycle) (M00165)
- Nitrogen fixation, nitrogen => ammonia (M00175)
- Sulfide oxidation, sulfide => sulfur (M00985)
- Methylcitrate cycle (M00982)

[Related pathways]
- Glycolysis / Gluconeogenesis; Citrate cycle (TCA cycle); Pentose phosphate pathway; Fructose and mannose metabolism; Ascorbate and aldarate metabolism; Purine metabolism; Glycine, serine and threonine metabolism; Lysine biosynthesis; Lysine degradation; Tyrosine metabolism; Phenylalanine metabolism; Benzoate degradation; Inositol phosphate metabolism; Pyruvate metabolism; Toluene degradation; Aminobenzoate degradation; Glyoxylate and dicarboxylate metabolism; Nitrotoluene degradation; Methane metabolism; Carbon fixation by Calvin cycle; Other carbon fixation pathways; Vitamin B6 metabolism; Nicotinate and nicotinamide metabolism; Nitrogen metabolism; Sulfur metabolism
